Pathway: Tryptophan metabolism - Staphylococcus aureus 502A
KEGG pathway saud00380
Organism: Staphylococcus aureus 502A (Prokaryotes > Bacteria > Bacilli > Staphylococcus)
Derived from the reference map by orthology, which does not show that the pathway is active here.
Class: Metabolism > Amino acid metabolism

## Reactions
  3-Hydroxyanthranilate => Cinnavalininate. 2 3-Hydroxyanthranilate + 4 Oxygen <=> Cinnavalininate + 2 Superoxide + 2 Hydrogen peroxide + 2 H+ (R02670, EC 1.11.1.6). Catalysed by catalase: CH52_12395.
  Indole-3-acetaldehyde => Indole-3-acetate. Indole-3-acetaldehyde + NAD+ + H2O <=> Indole-3-acetate + NADH + H+ (R02678, EC 1.2.1.3). Catalysed by aldehyde dehydrogenase (NAD+): CH52_04890, CH52_08350.
  2-Oxoadipate => Glutaryl-CoA. 2-Oxoadipate + CoA + NAD+ <=> Glutaryl-CoA + CO2 + NADH + H+ (R01933, EC 1.2.1.-). Catalysed by dihydrolipoyl dehydrogenase: CH52_00405, CH52_11475; 2-oxoglutarate dehydrogenase E2 component (dihydrolipoamide succinyltransferase): CH52_12005.
  Glutaryl-CoA => Crotonoyl-CoA. Glutaryl-CoA + Electron-transferring flavoprotein <=> Crotonoyl-CoA + Reduced electron-transferring flavoprotein + CO2 (R02488, EC 1.3.8.6). Catalysed by glutaryl-CoA dehydrogenase: CH52_04560.
  Acetoacetyl-CoA => Acetyl-CoA. 2 Acetyl-CoA <=> CoA + Acetoacetyl-CoA (R00238, EC 2.3.1.9). Catalysed by acetyl-CoA C-acetyltransferase: CH52_02880, CH52_03955.
  5-Hydroxyindoleacetaldehyde => 5-Hydroxyindoleacetate. 5-Hydroxyindoleacetaldehyde + NAD+ + H2O <=> 5-Hydroxyindoleacetate + H+ + NADH (R04903, EC 1.2.1.3). Catalysed by aldehyde dehydrogenase (NAD+): CH52_04890, CH52_08350.
